Metabolic pathways - Brucepastera parasyntrophica (part 1 of 3)
KEGG pathway bpaa01100
Organism: Brucepastera parasyntrophica (Prokaryotes > Bacteria > Spirochaetota > Brucepastera)
Projected from a reference pathway through KEGG orthologs, so not all of it need apply to this organism.
Class: Pathway map

Fatty acid biosynthesis, elongation (module M00083, complete in this genome):
(1) Acetyl-[acyl-carrier protein] + Malonyl-[acyl-carrier protein] <=> Acetoacetyl-[acp]. Acetyl-[acyl-carrier protein] + Malonyl-[acyl-carrier protein] <=> Acetoacetyl-[acp] + CO2 + Acyl-carrier protein (R04355, EC 2.3.1.179). Catalysed by 3-oxoacyl-[acyl-carrier-protein] synthase II: fabF (K7I13_05875).
(2) Acetoacetyl-[acp] <=> (3R)-3-Hydroxybutanoyl-[acyl-carrier protein]. (3R)-3-Hydroxybutanoyl-[acyl-carrier protein] + NADP+ <=> Acetoacetyl-[acp] + NADPH + H+ (R04533, EC 1.1.1.100). Catalysed by 3-oxoacyl-[acyl-carrier protein] reductase: fabG (K7I13_05880).
(3) (3R)-3-Hydroxybutanoyl-[acyl-carrier protein] <=> But-2-enoyl-[acyl-carrier protein]. (3R)-3-Hydroxybutanoyl-[acyl-carrier protein] <=> But-2-enoyl-[acyl-carrier protein] + H2O (R04428, EC 4.2.1.59). Catalysed by 3-hydroxyacyl-[acyl-carrier-protein] dehydratase: fabZ (K7I13_05870).
(4) But-2-enoyl-[acyl-carrier protein] <=> Butyryl-[acp]. Butyryl-[acp] + NAD+ <=> But-2-enoyl-[acyl-carrier protein] + NADH + H+ (R04429, EC 1.3.1.9). Catalysed by enoyl-[acyl-carrier protein] reductase / trans-2-enoyl-CoA reductase (NAD+): K7I13_05865.
(5) Butyryl-[acp] + Malonyl-[acyl-carrier protein] <=> 3-Oxohexanoyl-[acp]. Butyryl-[acp] + Malonyl-[acyl-carrier protein] <=> 3-Oxohexanoyl-[acp] + CO2 + Acyl-carrier protein (R04952, EC 2.3.1.179). Catalysed by 3-oxoacyl-[acyl-carrier-protein] synthase II: fabF.
(6) 3-Oxohexanoyl-[acp] <=> (3R)-3-Hydroxyhexanoyl-[acyl-carrier protein]. (3R)-3-Hydroxyhexanoyl-[acyl-carrier protein] + NADP+ <=> 3-Oxohexanoyl-[acp] + NADPH + H+ (R04953, EC 1.1.1.100). Catalysed by 3-oxoacyl-[acyl-carrier protein] reductase: fabG.
(7) (3R)-3-Hydroxyhexanoyl-[acyl-carrier protein] <=> trans-Hex-2-enoyl-[acp]. (3R)-3-Hydroxyhexanoyl-[acyl-carrier protein] <=> trans-Hex-2-enoyl-[acp] + H2O (R04954, EC 4.2.1.59). Catalysed by 3-hydroxyacyl-[acyl-carrier-protein] dehydratase: fabZ.
(8) trans-Hex-2-enoyl-[acp] <=> Hexanoyl-[acp]. Hexanoyl-[acp] + NAD+ <=> trans-Hex-2-enoyl-[acp] + NADH + H+ (R04955, EC 1.3.1.9). Catalysed by enoyl-[acyl-carrier protein] reductase / trans-2-enoyl-CoA reductase (NAD+): K7I13_05865.
(9) Hexanoyl-[acp] + Malonyl-[acyl-carrier protein] <=> 3-Oxooctanoyl-[acp]. Hexanoyl-[acp] + Malonyl-[acyl-carrier protein] <=> 3-Oxooctanoyl-[acp] + CO2 + Acyl-carrier protein (R04957, EC 2.3.1.179). Catalysed by 3-oxoacyl-[acyl-carrier-protein] synthase II: fabF.
(10) 3-Oxooctanoyl-[acp] <=> (3R)-3-Hydroxyoctanoyl-[acyl-carrier protein]. (3R)-3-Hydroxyoctanoyl-[acyl-carrier protein] + NADP+ <=> 3-Oxooctanoyl-[acp] + NADPH + H+ (R04536, EC 1.1.1.100). Catalysed by 3-oxoacyl-[acyl-carrier protein] reductase: fabG.
(11) (3R)-3-Hydroxyoctanoyl-[acyl-carrier protein] <=> trans-Oct-2-enoyl-[acp]. (3R)-3-Hydroxyoctanoyl-[acyl-carrier protein] <=> trans-Oct-2-enoyl-[acp] + H2O (R04537, EC 4.2.1.59). Catalysed by 3-hydroxyacyl-[acyl-carrier-protein] dehydratase: fabZ.
(12) trans-Oct-2-enoyl-[acp] <=> Octanoyl-[acp]. Octanoyl-[acp] + NAD+ <=> trans-Oct-2-enoyl-[acp] + NADH + H+ (R04958, EC 1.3.1.9). Catalysed by enoyl-[acyl-carrier protein] reductase / trans-2-enoyl-CoA reductase (NAD+): K7I13_05865.
(13) Octanoyl-[acp] + Malonyl-[acyl-carrier protein] <=> 3-Oxodecanoyl-[acp]. Octanoyl-[acp] + Malonyl-[acyl-carrier protein] <=> 3-Oxodecanoyl-[acp] + CO2 + Acyl-carrier protein (R04960, EC 2.3.1.179). Catalysed by 3-oxoacyl-[acyl-carrier-protein] synthase II: fabF.
(14) 3-Oxodecanoyl-[acp] <=> (3R)-3-Hydroxydecanoyl-[acyl-carrier protein]. (3R)-3-Hydroxydecanoyl-[acyl-carrier protein] + NADP+ <=> 3-Oxodecanoyl-[acp] + NADPH (R04534, EC 1.1.1.100). Catalysed by 3-oxoacyl-[acyl-carrier protein] reductase: fabG.
(15) (3R)-3-Hydroxydecanoyl-[acyl-carrier protein] <=> trans-Dec-2-enoyl-[acp]. (3R)-3-Hydroxydecanoyl-[acyl-carrier protein] <=> trans-Dec-2-enoyl-[acp] + H2O (R04535, EC 4.2.1.59). Catalysed by 3-hydroxyacyl-[acyl-carrier-protein] dehydratase: fabZ.
(16) trans-Dec-2-enoyl-[acp] <=> Decanoyl-[acp]. Decanoyl-[acp] + NAD+ <=> trans-Dec-2-enoyl-[acp] + NADH + H+ (R04961, EC 1.3.1.9). Catalysed by enoyl-[acyl-carrier protein] reductase / trans-2-enoyl-CoA reductase (NAD+): K7I13_05865.
(17) Decanoyl-[acp] + Malonyl-[acyl-carrier protein] <=> 3-Oxododecanoyl-[acp]. Decanoyl-[acp] + Malonyl-[acyl-carrier protein] <=> 3-Oxododecanoyl-[acp] + CO2 + Acyl-carrier protein (R04963, EC 2.3.1.179). Catalysed by 3-oxoacyl-[acyl-carrier-protein] synthase II: fabF.
(18) 3-Oxododecanoyl-[acp] <=> (3R)-3-Hydroxydodecanoyl-[acyl-carrier protein]. (3R)-3-Hydroxydodecanoyl-[acyl-carrier protein] + NADP+ <=> 3-Oxododecanoyl-[acp] + NADPH + H+ (R04964, EC 1.1.1.100). Catalysed by 3-oxoacyl-[acyl-carrier protein] reductase: fabG.
(19) (3R)-3-Hydroxydodecanoyl-[acyl-carrier protein] <=> trans-Dodec-2-enoyl-[acp]. (3R)-3-Hydroxydodecanoyl-[acyl-carrier protein] <=> trans-Dodec-2-enoyl-[acp] + H2O (R04965, EC 4.2.1.59). Catalysed by 3-hydroxyacyl-[acyl-carrier-protein] dehydratase: fabZ.
(20) trans-Dodec-2-enoyl-[acp] <=> Dodecanoyl-[acyl-carrier protein]. Dodecanoyl-[acyl-carrier protein] + NAD+ <=> trans-Dodec-2-enoyl-[acp] + NADH + H+ (R04724, EC 1.3.1.9). Catalysed by enoyl-[acyl-carrier protein] reductase / trans-2-enoyl-CoA reductase (NAD+): K7I13_05865.
(21) Dodecanoyl-[acyl-carrier protein] + Malonyl-[acyl-carrier protein] <=> 3-Oxotetradecanoyl-[acp]. Dodecanoyl-[acyl-carrier protein] + Malonyl-[acyl-carrier protein] <=> 3-Oxotetradecanoyl-[acp] + CO2 + Acyl-carrier protein (R04726, EC 2.3.1.179). Catalysed by 3-oxoacyl-[acyl-carrier-protein] synthase II: fabF.
(22) 3-Oxotetradecanoyl-[acp] <=> (3R)-3-Hydroxytetradecanoyl-[acyl-carrier protein]. (3R)-3-Hydroxytetradecanoyl-[acyl-carrier protein] + NADP+ <=> 3-Oxotetradecanoyl-[acp] + NADPH + H+ (R04566, EC 1.1.1.100). Catalysed by 3-oxoacyl-[acyl-carrier protein] reductase: fabG.
(23) (3R)-3-Hydroxytetradecanoyl-[acyl-carrier protein] <=> trans-Tetradec-2-enoyl-[acp]. (3R)-3-Hydroxytetradecanoyl-[acyl-carrier protein] <=> trans-Tetradec-2-enoyl-[acp] + H2O (R04568, EC 4.2.1.59). Catalysed by 3-hydroxyacyl-[acyl-carrier-protein] dehydratase: fabZ.
(24) trans-Tetradec-2-enoyl-[acp] <=> Tetradecanoyl-[acp]. Tetradecanoyl-[acp] + NAD+ <=> trans-Tetradec-2-enoyl-[acp] + NADH + H+ (R04966, EC 1.3.1.9). Catalysed by enoyl-[acyl-carrier protein] reductase / trans-2-enoyl-CoA reductase (NAD+): K7I13_05865.
(25) Tetradecanoyl-[acp] + Malonyl-[acyl-carrier protein] <=> 3-Oxohexadecanoyl-[acp]. Tetradecanoyl-[acp] + Malonyl-[acyl-carrier protein] <=> 3-Oxohexadecanoyl-[acp] + CO2 + Acyl-carrier protein (R04968, EC 2.3.1.179). Catalysed by 3-oxoacyl-[acyl-carrier-protein] synthase II: fabF.
(26) 3-Oxohexadecanoyl-[acp] <=> (3R)-3-Hydroxypalmitoyl-[acyl-carrier protein]. (3R)-3-Hydroxypalmitoyl-[acyl-carrier protein] + NADP+ <=> 3-Oxohexadecanoyl-[acp] + NADPH + H+ (R04543, EC 1.1.1.100). Catalysed by 3-oxoacyl-[acyl-carrier protein] reductase: fabG.
(27) (3R)-3-Hydroxypalmitoyl-[acyl-carrier protein] <=> trans-Hexadec-2-enoyl-[acp]. (3R)-3-Hydroxypalmitoyl-[acyl-carrier protein] <=> trans-Hexadec-2-enoyl-[acp] + H2O (R04544, EC 4.2.1.59). Catalysed by 3-hydroxyacyl-[acyl-carrier-protein] dehydratase: fabZ.
(28) trans-Hexadec-2-enoyl-[acp] <=> Hexadecanoyl-[acp]. Hexadecanoyl-[acp] + NAD+ <=> trans-Hexadec-2-enoyl-[acp] + NADH + H+ (R04969, EC 1.3.1.9). Catalysed by enoyl-[acyl-carrier protein] reductase / trans-2-enoyl-CoA reductase (NAD+): K7I13_05865.

Threonine biosynthesis, aspartate => homoserine => threonine (module M00018, complete in this genome):
(1) L-Aspartate <=> 4-Phospho-L-aspartate. ATP + L-Aspartate <=> ADP + 4-Phospho-L-aspartate (R00480, EC 2.7.2.4). Catalysed by bifunctional aspartokinase / homoserine dehydrogenase 1: thrA (K7I13_03275).
(2) 4-Phospho-L-aspartate <=> L-Aspartate 4-semialdehyde. L-Aspartate 4-semialdehyde + Orthophosphate + NADP+ <=> 4-Phospho-L-aspartate + NADPH + H+ (R02291, EC 1.2.1.11). Catalysed by aspartate-semialdehyde dehydrogenase: asd (K7I13_04325).
(3) L-Aspartate 4-semialdehyde <=> L-Homoserine. L-Homoserine + NAD+ <=> L-Aspartate 4-semialdehyde + NADH + H+ (R01773, EC 1.1.1.3). Catalysed by homoserine dehydrogenase: K7I13_02605; bifunctional aspartokinase / homoserine dehydrogenase 1: thrA. Alternatively: L-Homoserine + NADP+ <=> L-Aspartate 4-semialdehyde + NADPH + H+ (R01775, EC 1.1.1.3). Catalysed by homoserine dehydrogenase: K7I13_02605; bifunctional aspartokinase / homoserine dehydrogenase 1: thrA.
(4) L-Homoserine <=> O-Phospho-L-homoserine. ATP + L-Homoserine <=> ADP + O-Phospho-L-homoserine (R01771, EC 2.7.1.39). Catalysed by phosphoserine / homoserine phosphotransferase: thrH (K7I13_08410).
(5) O-Phospho-L-homoserine <=> L-Threonine. O-Phospho-L-homoserine + H2O <=> L-Threonine + Orthophosphate (R01466, EC 4.2.3.1). Catalysed by threonine synthase: K7I13_10870, thrC (K7I13_13065).

Citrate cycle, first carbon oxidation, oxaloacetate => 2-oxoglutarate (module M00010, complete in this genome):
(1) Oxaloacetate + Acetyl-CoA <=> Citrate. Citrate + CoA <=> Acetyl-CoA + H2O + Oxaloacetate (R00351, EC 2.3.3.5). Catalysed by 2-methylcitrate synthase: K7I13_13240.
(2) Citrate <=> Isocitrate. Reaction R01325 then R01900 or R01324. No gene is listed for this step.
(3) Isocitrate <=> 2-Oxoglutarate. Isocitrate + NADP+ <=> Oxalosuccinate + NADPH + H+ (R01899, EC 1.1.1.42). Catalysed by isocitrate dehydrogenase: K7I13_13265. Then: Oxalosuccinate <=> 2-Oxoglutarate + CO2 (R00268, EC 1.1.1.42). Catalysed by isocitrate dehydrogenase: K7I13_13265. Alternatively: Isocitrate + NADP+ <=> 2-Oxoglutarate + CO2 + NADPH + H+ (R00267, EC 1.1.1.42). Catalysed by isocitrate dehydrogenase: K7I13_13265.

Leucine biosynthesis, 2-oxoisovalerate => 2-oxoisocaproate (module M00432, complete in this genome):
(1) 3-Methyl-2-oxobutanoic acid + Acetyl-CoA <=> alpha-Isopropylmalate. alpha-Isopropylmalate + CoA <=> Acetyl-CoA + 3-Methyl-2-oxobutanoic acid + H2O (R01213, EC 2.3.3.13). Catalysed by 2-isopropylmalate synthase: K7I13_14550, cimA (K7I13_14555).
(2) alpha-Isopropylmalate => (2R,3S)-3-Isopropylmalate. alpha-Isopropylmalate <=> 2-Isopropylmaleate + H2O (R03968, EC 4.2.1.33). Catalysed by 3-isopropylmalate/(R)-2-methylmalate dehydratase large subunit: leuC (K7I13_14560); 3-isopropylmalate/(R)-2-methylmalate dehydratase small subunit: leuD (K7I13_14565). Then: (2R,3S)-3-Isopropylmalate <=> 2-Isopropylmaleate + H2O (R04001, EC 4.2.1.33). Catalysed by 3-isopropylmalate/(R)-2-methylmalate dehydratase large subunit: leuC; 3-isopropylmalate/(R)-2-methylmalate dehydratase small subunit: leuD.
(3) (2R,3S)-3-Isopropylmalate <=> 4-Methyl-2-oxopentanoate. (2R,3S)-3-Isopropylmalate + NAD+ <=> (2S)-2-Isopropyl-3-oxosuccinate + NADH + H+ (R04426, EC 1.1.1.85). Catalysed by 3-isopropylmalate dehydrogenase: leuB (K7I13_14570). Then: 4-Methyl-2-oxopentanoate + CO2 <=> (2S)-2-Isopropyl-3-oxosuccinate (R01652). Non-enzymatic.

Glycogen biosynthesis, glucose-1P => glycogen/starch (module M00854, complete in this genome):
(1) D-Glucose 1-phosphate <=> UDP-glucose. UTP + D-Glucose 1-phosphate <=> Diphosphate + UDP-glucose (R00289, EC 2.7.7.9). Catalysed by UTP--glucose-1-phosphate uridylyltransferase: K7I13_06685.
(2) UDP-glucose <=> Amylose. Reaction R00292. No gene is listed for this step.
(3) From the substrate of step 1: D-Glucose 1-phosphate <=> ADP-glucose. ATP + D-Glucose 1-phosphate <=> Diphosphate + ADP-glucose (R00948, EC 2.7.7.27). Catalysed by glucose-1-phosphate adenylyltransferase: K7I13_00950.
(4) ADP-glucose <=> Amylose. ADP-glucose + Amylose <=> ADP + Amylose (R02421, EC 2.4.1.21). Catalysed by starch synthase: K7I13_01495.
(5) Amylose <=> Starch (R02110, EC 2.4.1.18). Catalysed by 1,4-alpha-glucan branching enzyme: glgB (K7I13_12225).

Serine biosynthesis, glycerate-3P => serine (module M00020, complete in this genome):
(1) 3-Phospho-D-glycerate <=> 3-Phosphonooxypyruvate. 3-Phospho-D-glycerate + NAD+ <=> 3-Phosphonooxypyruvate + NADH + H+ (R01513, EC 1.1.1.95). Catalysed by D-3-phosphoglycerate dehydrogenase / 2-oxoglutarate reductase: K7I13_06340.
(2) 3-Phosphonooxypyruvate <=> O-Phospho-L-serine. O-Phospho-L-serine + 2-Oxoglutarate <=> 3-Phosphonooxypyruvate + L-Glutamate (R04173, EC 2.6.1.52). Catalysed by phosphoserine aminotransferase: serC (K7I13_06335).
(3) O-Phospho-L-serine <=> L-Serine. O-Phospho-L-serine + H2O <=> L-Serine + Orthophosphate (R00582, EC 3.1.3.3). Catalysed by phosphoserine / homoserine phosphotransferase: thrH.

Proline biosynthesis, glutamate => proline (module M00015, complete in this genome):
(1) L-Glutamate <=> L-Glutamyl 5-phosphate. ATP + L-Glutamate <=> ADP + L-Glutamyl 5-phosphate (R00239, EC 2.7.2.11). Catalysed by glutamate 5-kinase: proB (K7I13_11935).
(2) L-Glutamyl 5-phosphate <=> L-Glutamate 5-semialdehyde. L-Glutamate 5-semialdehyde + Orthophosphate + NADP+ <=> L-Glutamyl 5-phosphate + NADPH + H+ (R03313, EC 1.2.1.41). Catalysed by glutamate-5-semialdehyde dehydrogenase: K7I13_11940.
(3) L-Glutamate 5-semialdehyde <=> (S)-1-Pyrroline-5-carboxylate. L-Glutamate 5-semialdehyde <=> (S)-1-Pyrroline-5-carboxylate + H2O (R03314). Non-enzymatic.
(4) (S)-1-Pyrroline-5-carboxylate <=> L-Proline. L-Proline + NADP+ <=> (S)-1-Pyrroline-5-carboxylate + NADPH + H+ (R01251, EC 1.5.1.2). Catalysed by pyrroline-5-carboxylate reductase: proC (K7I13_11930).

UDP-Glc biosynthesis, Glc => UDP-Glc (module M00549, complete in this genome):
(1) alpha-D-Glucose <=> alpha-D-Glucose 6-phosphate. ATP + alpha-D-Glucose <=> ADP + alpha-D-Glucose 6-phosphate (R01786, EC 2.7.1.1). Catalysed by hexokinase: K7I13_01705.
(2) alpha-D-Glucose 6-phosphate <=> D-Glucose 1-phosphate. D-Glucose 1-phosphate <=> alpha-D-Glucose 6-phosphate (R00959, EC 5.4.2.2). Catalysed by phosphoglucomutase: K7I13_02435, K7I13_13260.
(3) D-Glucose 1-phosphate <=> UDP-glucose. Reaction R00289 (K7I13_06685), as in step 1 of module M00854.

Arginine biosynthesis, ornithine => arginine (module M00844, complete in this genome):
(1) Carbamoyl phosphate + L-Ornithine <=> L-Citrulline. Carbamoyl phosphate + L-Ornithine <=> Orthophosphate + L-Citrulline (R01398, EC 2.1.3.3). Catalysed by ornithine carbamoyltransferase: argF (K7I13_15160).
(2) L-Citrulline + L-Aspartate <=> N-(L-Arginino)succinate. ATP + L-Citrulline + L-Aspartate <=> AMP + Diphosphate + N-(L-Arginino)succinate (R01954, EC 6.3.4.5). Catalysed by argininosuccinate synthase: K7I13_14090.
(3) N-(L-Arginino)succinate <=> L-Arginine + Fumarate. N-(L-Arginino)succinate <=> Fumarate + L-Arginine (R01086, EC 4.3.2.1). Catalysed by argininosuccinate lyase: argH (K7I13_14700).

CMP-KDN biosynthesis, Man-6P => CMP-KDN (module M00954, complete in this genome):
(1) D-Mannose 6-phosphate <=> 3-Deoxy-D-glycero-D-galacto-non-2-ulopyranosonate 9-phosphate. Phosphoenolpyruvate + D-Mannose 6-phosphate + H2O <=> 3-Deoxy-D-glycero-D-galacto-non-2-ulopyranosonate 9-phosphate + Orthophosphate (R11439, EC 2.5.1.132). Catalysed by 3-deoxy-D-glycero-D-galacto-nononate 9-phosphate synthase: K7I13_00555.
(2) 3-Deoxy-D-glycero-D-galacto-non-2-ulopyranosonate 9-phosphate <=> 3-Deoxy-D-glycero-D-galacto-non-2-ulopyranosonate. 3-Deoxy-D-glycero-D-galacto-non-2-ulopyranosonate 9-phosphate + H2O <=> 3-Deoxy-D-glycero-D-galacto-non-2-ulopyranosonate + Orthophosphate (R11440, EC 3.1.3.103). Catalysed by 3-deoxy-D-glycero-D-galacto-nononate 9-phosphatase: K7I13_00560.
(3) 3-Deoxy-D-glycero-D-galacto-non-2-ulopyranosonate <=> CMP-3-deoxy-D-glycero-D-galacto-non-2-ulopyranosonate. CTP + 3-Deoxy-D-glycero-D-galacto-non-2-ulopyranosonate <=> Diphosphate + CMP-3-deoxy-D-glycero-D-galacto-non-2-ulopyranosonate (R11441, EC 2.7.7.92). Catalysed by 3-deoxy-D-glycero-D-galacto-nononate cytidylyltransferase: K7I13_00550.

Cysteine biosynthesis, serine => cysteine (module M00021, complete in this genome):
(1) L-Serine <=> O-Acetyl-L-serine. L-Serine + Acetyl-CoA <=> O-Acetyl-L-serine + CoA (R00586, EC 2.3.1.30). Catalysed by serine O-acetyltransferase: K7I13_12450.
(2) O-Acetyl-L-serine + Hydrogen sulfide <=> L-Cysteine. O-Acetyl-L-serine + Hydrogen sulfide <=> L-Cysteine + Acetate (R00897, EC 2.5.1.47). Catalysed by cysteine synthase: cysK (K7I13_10400).

Phosphate acetyltransferase-acetate kinase pathway, acetyl-CoA => acetate (module M00579, complete in this genome):
(1) Acetyl-CoA <=> Acetyl phosphate. Acetyl-CoA + Orthophosphate <=> CoA + Acetyl phosphate (R00230, EC 2.3.1.8). Catalysed by phosphate acetyltransferase: pta (K7I13_13525).
(2) Acetyl phosphate <=> Acetate. ATP + Acetate <=> ADP + Acetyl phosphate (R00315, EC 2.7.2.1). Catalysed by acetate kinase: K7I13_12400.

UDP-GlcA/GalA biosynthesis, UDP-Glc => UDP-GlcA => UDP-GalA (module M00999, complete in this genome):
(1) UDP-glucose <=> UDP-glucuronate. UDP-glucose + H2O + 2 NAD+ <=> UDP-glucuronate + 2 NADH + 2 H+ (R00286, EC 1.1.1.22). Catalysed by UDPglucose 6-dehydrogenase: K7I13_01515.
(2) UDP-glucuronate <=> UDP-D-galacturonate (R01385, EC 5.1.3.6). Catalysed by UDP-glucuronate 4-epimerase: K7I13_01510.

Tetrahydrofolate biosynthesis, GTP => THF (module M00126, partly present):
(1) GTP <=> Formamidopyrimidine nucleoside triphosphate. GTP + H2O <=> Formamidopyrimidine nucleoside triphosphate (R00428, EC 3.5.4.16). Catalysed by GTP cyclohydrolase IB: folE2 (K7I13_04795).
(2) Formamidopyrimidine nucleoside triphosphate <=> 2,5-Diaminopyrimidine nucleoside triphosphate. Formamidopyrimidine nucleoside triphosphate + H2O <=> 2,5-Diaminopyrimidine nucleoside triphosphate + Formate (R05046, EC 3.5.4.16). Catalysed by GTP cyclohydrolase IB: folE2.
(3) 2,5-Diaminopyrimidine nucleoside triphosphate <=> 2,5-Diamino-6-(5'-triphosphoryl-3',4'-trihydroxy-2'-oxopentyl)-amino-4-oxopyrimidine (R05048, EC 3.5.4.16). Catalysed by GTP cyclohydrolase IB: folE2.
(4) 2,5-Diamino-6-(5'-triphosphoryl-3',4'-trihydroxy-2'-oxopentyl)-amino-4-oxopyrimidine <=> 7,8-Dihydroneopterin 3'-triphosphate. 7,8-Dihydroneopterin 3'-triphosphate + H2O <=> 2,5-Diamino-6-(5'-triphosphoryl-3',4'-trihydroxy-2'-oxopentyl)-amino-4-oxopyrimidine (R04639, EC 3.5.4.16). Catalysed by GTP cyclohydrolase IB: folE2.
(5) 7,8-Dihydroneopterin 3'-triphosphate <=> Dihydroneopterin phosphate. Reaction R04638. No gene is listed for this step.
(6) Dihydroneopterin phosphate <=> 7,8-Dihydroneopterin. Reaction R04621. No gene is listed for this step.
(7) 7,8-Dihydroneopterin <=> 6-(Hydroxymethyl)-7,8-dihydropterin. Reaction R03504. No gene is listed for this step.
(8) 6-(Hydroxymethyl)-7,8-dihydropterin <=> 6-Hydroxymethyl-7,8-dihydropterin diphosphate. ATP + 6-(Hydroxymethyl)-7,8-dihydropterin <=> AMP + 6-Hydroxymethyl-7,8-dihydropterin diphosphate (R03503, EC 2.7.6.3). Catalysed by 2-amino-4-hydroxy-6-hydroxymethyldihydropteridine diphosphokinase: folK (K7I13_00675).
(9) From the product of step 7: 6-(Hydroxymethyl)-7,8-dihydropterin <=> Dihydropteroate. 6-(Hydroxymethyl)-7,8-dihydropterin + 4-Aminobenzoate <=> Dihydropteroate + H2O (R03066, EC 2.5.1.15). Catalysed by dihydropteroate synthase: folP (K7I13_14830).
(10) From the product of step 8: 6-Hydroxymethyl-7,8-dihydropterin diphosphate <=> Dihydropteroate. 6-Hydroxymethyl-7,8-dihydropterin diphosphate + 4-Aminobenzoate <=> Diphosphate + Dihydropteroate (R03067, EC 2.5.1.15). Catalysed by dihydropteroate synthase: folP.
(11) Dihydropteroate <=> Dihydrofolate. ATP + Dihydropteroate + L-Glutamate <=> ADP + Orthophosphate + Dihydrofolate (R02237, EC 6.3.2.12, 6.3.2.17). Catalysed by dihydrofolate synthase / folylpolyglutamate synthase: K7I13_01655.
(12) Dihydrofolate <=> Tetrahydrofolate. Tetrahydrofolate + NAD+ <=> Dihydrofolate + NADH + H+ (R00936, EC 1.5.1.3). Catalysed by dihydrofolate reductase: K7I13_09655. Alternatively: Tetrahydrofolate + NADP+ <=> Dihydrofolate + NADPH + H+ (R00939, EC 1.5.1.3). Catalysed by dihydrofolate reductase: K7I13_09655.

Valine/isoleucine biosynthesis, pyruvate => valine / 2-oxobutanoate => isoleucine (module M00019, partly present):
(1) Pyruvate <=> (S)-2-Acetolactate. (S)-2-Acetolactate + CO2 <=> 2 Pyruvate (R00226, EC 2.2.1.6). Catalysed by acetolactate synthase I/II/III large subunit: K7I13_04620, ilvB (K7I13_14585); acetolactate synthase I/III small subunit: ilvN (K7I13_14660).
(2) (S)-2-Acetolactate <=> 3-Hydroxy-3-methyl-2-oxobutanoic acid (R05071, EC 1.1.1.86). Catalysed by ketol-acid reductoisomerase: ilvC (K7I13_08180).
(3) 3-Hydroxy-3-methyl-2-oxobutanoic acid => (R)-2,3-Dihydroxy-3-methylbutanoate. (R)-2,3-Dihydroxy-3-methylbutanoate + NADP+ <=> 3-Hydroxy-3-methyl-2-oxobutanoic acid + NADPH + H+ (R04440, EC 1.1.1.86). Catalysed by ketol-acid reductoisomerase: ilvC.
- Alternative to steps 2-3: (S)-2-Acetolactate => (R)-2,3-Dihydroxy-3-methylbutanoate. (R)-2,3-Dihydroxy-3-methylbutanoate + NADP+ <=> (S)-2-Acetolactate + NADPH + H+ (R04439, EC 1.1.1.86). Catalysed by ketol-acid reductoisomerase: ilvC.
(4) (R)-2,3-Dihydroxy-3-methylbutanoate <=> 3-Methyl-2-oxobutanoic acid. (R)-2,3-Dihydroxy-3-methylbutanoate <=> 3-Methyl-2-oxobutanoic acid + H2O (R04441, EC 4.2.1.9). Catalysed by dihydroxy-acid dehydratase: ilvD (K7I13_14580).
(5) 3-Methyl-2-oxobutanoic acid <=> L-Valine. Reaction R01214. No gene is listed for this step.
(6) New starting compound: 2-Oxobutanoate <=> (S)-2-Aceto-2-hydroxybutanoate. Pyruvate + 2-Oxobutanoate <=> (S)-2-Aceto-2-hydroxybutanoate + CO2 (R08648, EC 2.2.1.6). Catalysed by acetolactate synthase I/II/III large subunit: K7I13_04620, ilvB; acetolactate synthase I/III small subunit: ilvN.
(7) (S)-2-Aceto-2-hydroxybutanoate <=> (R)-3-Hydroxy-3-methyl-2-oxopentanoate (R05069, EC 1.1.1.86). Catalysed by ketol-acid reductoisomerase: ilvC.
(8) (R)-3-Hydroxy-3-methyl-2-oxopentanoate => (R)-2,3-Dihydroxy-3-methylpentanoate. (R)-2,3-Dihydroxy-3-methylpentanoate + NADP+ <=> (R)-3-Hydroxy-3-methyl-2-oxopentanoate + NADPH + H+ (R05068, EC 1.1.1.86). Catalysed by ketol-acid reductoisomerase: ilvC.
(9) (R)-2,3-Dihydroxy-3-methylpentanoate <=> (S)-3-Methyl-2-oxopentanoic acid. (R)-2,3-Dihydroxy-3-methylpentanoate <=> (S)-3-Methyl-2-oxopentanoic acid + H2O (R05070, EC 4.2.1.9). Catalysed by dihydroxy-acid dehydratase: ilvD.
(10) (S)-3-Methyl-2-oxopentanoic acid <=> L-Isoleucine. Reaction R02199. No gene is listed for this step.

Glycolysis (Embden-Meyerhof pathway), glucose => pyruvate (module M00001, partly present):
(1) alpha-D-Glucose <=> alpha-D-Glucose 6-phosphate. Reaction R01786 (K7I13_01705), as in step 1 of module M00549.
(2) alpha-D-Glucose 6-phosphate <=> D-Fructose 6-phosphate (R13199, EC 5.3.1.9). Catalysed by glucose-6-phosphate isomerase: K7I13_14055.
(3) D-Fructose 6-phosphate <=> D-Fructose 1,6-bisphosphate. ATP + D-Fructose 6-phosphate <=> ADP + D-Fructose 1,6-bisphosphate (R00756, EC 2.7.1.11). Catalysed by 6-phosphofructokinase 1: K7I13_09670; ATP-dependent phosphofructokinase / diphosphate-dependent phosphofructokinase: K7I13_10910.
(4) D-Fructose 1,6-bisphosphate <=> Glycerone phosphate + D-Glyceraldehyde 3-phosphate (R01068, EC 4.1.2.13). Catalysed by fructose-bisphosphate aldolase, class I: K7I13_03870; fructose-bisphosphate aldolase, class II: K7I13_02345.
(5) Glycerone phosphate <=> D-Glyceraldehyde 3-phosphate. Reaction R01015. No gene is listed for this step.
(6) D-Glyceraldehyde 3-phosphate <=> 3-Phospho-D-glyceroyl phosphate. D-Glyceraldehyde 3-phosphate + Orthophosphate + NAD+ <=> 3-Phospho-D-glyceroyl phosphate + NADH + H+ (R01061, EC 1.2.1.12). Catalysed by glyceraldehyde 3-phosphate dehydrogenase (phosphorylating): gap (K7I13_03380).
(7) 3-Phospho-D-glyceroyl phosphate <=> 3-Phospho-D-glycerate. ATP + 3-Phospho-D-glycerate <=> ADP + 3-Phospho-D-glyceroyl phosphate (R01512, EC 2.7.2.3). Catalysed by phosphoglycerate kinase: K7I13_03375.
(8) 3-Phospho-D-glycerate <=> 2-Phospho-D-glycerate. 2-Phospho-D-glycerate <=> 3-Phospho-D-glycerate (R01518, EC 5.4.2.11, 5.4.2.12). Catalysed by 2,3-bisphosphoglycerate-dependent phosphoglycerate mutase: gpmA (K7I13_14420); 2,3-bisphosphoglycerate-independent phosphoglycerate mutase: gpmI (K7I13_04865).
(9) 2-Phospho-D-glycerate <=> Phosphoenolpyruvate. 2-Phospho-D-glycerate <=> Phosphoenolpyruvate + H2O (R00658, EC 4.2.1.11). Catalysed by enolase 1/2/3: eno (K7I13_10830).
(10) Phosphoenolpyruvate <=> Pyruvate. ATP + Pyruvate <=> ADP + Phosphoenolpyruvate (R00200, EC 2.7.1.40). Catalysed by pyruvate kinase: pyk (K7I13_11875).

Lysine biosynthesis, succinyl-DAP pathway, aspartate => lysine (module M00016, partly present):
(1) L-Aspartate <=> 4-Phospho-L-aspartate. Reaction R00480 (thrA), as in step 1 of module M00018.
(2) 4-Phospho-L-aspartate <=> L-Aspartate 4-semialdehyde. Reaction R02291 (asd), as in step 2 of module M00018.
(3) L-Aspartate 4-semialdehyde <=> (2S,4S)-4-Hydroxy-2,3,4,5-tetrahydrodipicolinate. L-Aspartate 4-semialdehyde + Pyruvate <=> (2S,4S)-4-Hydroxy-2,3,4,5-tetrahydrodipicolinate + H2O (R10147, EC 4.3.3.7). Catalysed by 4-hydroxy-tetrahydrodipicolinate synthase: dapA (K7I13_04330).
(4) (2S,4S)-4-Hydroxy-2,3,4,5-tetrahydrodipicolinate <=> 2,3,4,5-Tetrahydrodipicolinate. 2,3,4,5-Tetrahydrodipicolinate + NAD+ + H2O <=> (2S,4S)-4-Hydroxy-2,3,4,5-tetrahydrodipicolinate + NADH + H+ (R04198, EC 1.17.1.8). Catalysed by 4-hydroxy-tetrahydrodipicolinate reductase: dapB (K7I13_14760). Alternatively: 2,3,4,5-Tetrahydrodipicolinate + NADP+ + H2O <=> (2S,4S)-4-Hydroxy-2,3,4,5-tetrahydrodipicolinate + NADPH + H+ (R04199, EC 1.17.1.8). Catalysed by 4-hydroxy-tetrahydrodipicolinate reductase: dapB.
(5) 2,3,4,5-Tetrahydrodipicolinate <=> N-Succinyl-2-L-amino-6-oxoheptanedioate. Reaction R04365. No gene is listed for this step.
(6) N-Succinyl-2-L-amino-6-oxoheptanedioate <=> N-Succinyl-LL-2,6-diaminoheptanedioate. N-Succinyl-LL-2,6-diaminoheptanedioate + 2-Oxoglutarate <=> N-Succinyl-2-L-amino-6-oxoheptanedioate + L-Glutamate (R04475, EC 2.6.1.17). Catalysed by acetylornithine/N-succinyldiaminopimelate aminotransferase: K7I13_14085.
(7) N-Succinyl-LL-2,6-diaminoheptanedioate <=> LL-2,6-Diaminoheptanedioate. N-Succinyl-LL-2,6-diaminoheptanedioate + H2O <=> Succinate + LL-2,6-Diaminoheptanedioate (R02734, EC 3.5.1.18). Catalysed by succinyl-diaminopimelate desuccinylase: K7I13_04175.
(8) LL-2,6-Diaminoheptanedioate <=> meso-2,6-Diaminoheptanedioate. Reaction R02735. No gene is listed for this step.
(9) meso-2,6-Diaminoheptanedioate <=> L-Lysine. meso-2,6-Diaminoheptanedioate <=> L-Lysine + CO2 (R00451, EC 4.1.1.20). Catalysed by diaminopimelate decarboxylase: K7I13_04320.

Histidine biosynthesis, PRPP => histidine (module M00026, partly present):
(1) 5-Phospho-alpha-D-ribose 1-diphosphate <=> 1-(5-Phospho-D-ribosyl)-ATP. 1-(5-Phospho-D-ribosyl)-ATP + Diphosphate <=> ATP + 5-Phospho-alpha-D-ribose 1-diphosphate (R01071, EC 2.4.2.17). Catalysed by ATP phosphoribosyltransferase: hisG (K7I13_10240).
(2) 1-(5-Phospho-D-ribosyl)-ATP <=> Phosphoribosyl-AMP. Reaction R04035. No gene is listed for this step.
(3) Phosphoribosyl-AMP <=> 5-(5-Phospho-D-ribosylaminoformimino)-1-(5-phosphoribosyl)-imidazole-4-carboxamide. Reaction R04037. No gene is listed for this step.
(4) 5-(5-Phospho-D-ribosylaminoformimino)-1-(5-phosphoribosyl)-imidazole-4-carboxamide <=> N-(5'-Phospho-D-1'-ribulosylformimino)-5-amino-1-(5''-phospho-D-ribosyl)-4-imidazolecarboxamide. Reaction R04640. No gene is listed for this step.
(5) N-(5'-Phospho-D-1'-ribulosylformimino)-5-amino-1-(5''-phospho-D-ribosyl)-4-imidazolecarboxamide <=> D-erythro-1-(Imidazol-4-yl)glycerol 3-phosphate. N-(5'-Phospho-D-1'-ribulosylformimino)-5-amino-1-(5''-phospho-D-ribosyl)-4-imidazolecarboxamide + L-Glutamine <=> D-erythro-1-(Imidazol-4-yl)glycerol 3-phosphate + 1-(5'-Phosphoribosyl)-5-amino-4-imidazolecarboxamide + L-Glutamate (R04558, EC 4.3.2.10). Catalysed by imidazole glycerol-phosphate synthase subunit HisF: hisF (K7I13_04230); imidazole glycerol-phosphate synthase subunit HisH: hisH (K7I13_04225).
(6) D-erythro-1-(Imidazol-4-yl)glycerol 3-phosphate <=> 3-(Imidazol-4-yl)-2-oxopropyl phosphate. D-erythro-1-(Imidazol-4-yl)glycerol 3-phosphate <=> 3-(Imidazol-4-yl)-2-oxopropyl phosphate + H2O (R03457, EC 4.2.1.19). Catalysed by imidazoleglycerol-phosphate dehydratase: hisB (K7I13_10245).
(7) 3-(Imidazol-4-yl)-2-oxopropyl phosphate <=> L-Histidinol phosphate. L-Histidinol phosphate + 2-Oxoglutarate <=> 3-(Imidazol-4-yl)-2-oxopropyl phosphate + L-Glutamate (R03243, EC 2.6.1.9). Catalysed by histidinol-phosphate aminotransferase: K7I13_06665.
(8) L-Histidinol phosphate <=> L-Histidinol. L-Histidinol phosphate + H2O <=> L-Histidinol + Orthophosphate (R03013, EC 3.1.3.15). Catalysed by histidinol-phosphatase (PHP family): K7I13_07735.
(9) L-Histidinol <=> L-Histidinal. L-Histidinol + NAD+ <=> L-Histidinal + NADH + H+ (R03012, EC 1.1.1.23). Catalysed by histidinol dehydrogenase: hisD (K7I13_10255).
(10) L-Histidinal <=> L-Histidine. L-Histidinal + H2O + NAD+ <=> L-Histidine + NADH + H+ (R01163, EC 1.1.1.23). Catalysed by histidinol dehydrogenase: hisD.

C5 isoprenoid biosynthesis, non-mevalonate pathway (module M00096, partly present):
(1) D-Glyceraldehyde 3-phosphate + Pyruvate <=> 1-Deoxy-D-xylulose 5-phosphate. Pyruvate + D-Glyceraldehyde 3-phosphate <=> 1-Deoxy-D-xylulose 5-phosphate + CO2 (R05636, EC 2.2.1.7). Catalysed by 1-deoxy-D-xylulose-5-phosphate synthase: dxs (K7I13_14825).
(2) 1-Deoxy-D-xylulose 5-phosphate <=> 2-C-Methyl-D-erythritol 4-phosphate. 2-C-Methyl-D-erythritol 4-phosphate + NADP+ <=> 1-Deoxy-D-xylulose 5-phosphate + NADPH + H+ (R05688, EC 1.1.1.267). Catalysed by 1-deoxy-D-xylulose-5-phosphate reductoisomerase: dxr (K7I13_01045).
(3) 2-C-Methyl-D-erythritol 4-phosphate <=> 4-(Cytidine 5'-diphospho)-2-C-methyl-D-erythritol. Reaction R05633. No gene is listed for this step.
(4) 4-(Cytidine 5'-diphospho)-2-C-methyl-D-erythritol <=> 2-Phospho-4-(cytidine 5'-diphospho)-2-C-methyl-D-erythritol. 4-(Cytidine 5'-diphospho)-2-C-methyl-D-erythritol + ATP <=> 2-Phospho-4-(cytidine 5'-diphospho)-2-C-methyl-D-erythritol + ADP (R05634, EC 2.7.1.148). Catalysed by 4-diphosphocytidyl-2-C-methyl-D-erythritol kinase: ispE (K7I13_04040).
(5) 2-Phospho-4-(cytidine 5'-diphospho)-2-C-methyl-D-erythritol <=> 2-C-Methyl-D-erythritol 2,4-cyclodiphosphate. Reaction R05637. No gene is listed for this step.
(6) 2-C-Methyl-D-erythritol 2,4-cyclodiphosphate <=> 1-Hydroxy-2-methyl-2-butenyl 4-diphosphate. 2-C-Methyl-D-erythritol 2,4-cyclodiphosphate + 2 Reduced ferredoxin <=> 1-Hydroxy-2-methyl-2-butenyl 4-diphosphate + H2O + 2 Oxidized ferredoxin (R08689, EC 1.17.7.1). Catalysed by (E)-4-hydroxy-3-methylbut-2-enyl-diphosphate synthase: ispG (K7I13_00240). Alternatively: 1-Hydroxy-2-methyl-2-butenyl 4-diphosphate + H2O + Oxidized flavodoxin <=> 2-C-Methyl-D-erythritol 2,4-cyclodiphosphate + Reduced flavodoxin (R10859, EC 1.17.7.3). Catalysed by (E)-4-hydroxy-3-methylbut-2-enyl-diphosphate synthase: ispG.
(7) 1-Hydroxy-2-methyl-2-butenyl 4-diphosphate <=> Isopentenyl diphosphate. 1-Hydroxy-2-methyl-2-butenyl 4-diphosphate + 2 Reduced ferredoxin + 2 H+ <=> Isopentenyl diphosphate + 2 Oxidized ferredoxin + H2O (R05884, EC 1.17.7.4). Catalysed by 4-hydroxy-3-methylbut-2-en-1-yl diphosphate reductase: ispH (K7I13_03395).
(8) Isopentenyl diphosphate <=> Dimethylallyl diphosphate. Reaction R01123. No gene is listed for this step.

Pimeloyl-ACP biosynthesis, BioC-BioH pathway, malonyl-ACP => pimeloyl-ACP (module M00572, partly present):
(1) Malonyl-[acyl-carrier protein] <=> Malonyl-[acp] methyl ester. Reaction R09543. No gene is listed for this step.
(2) Malonyl-[acp] methyl ester <=> 3-Ketoglutaryl-[acp] methyl ester. Malonyl-[acp] methyl ester + Malonyl-[acyl-carrier protein] <=> 3-Ketoglutaryl-[acp] methyl ester + CO2 + Acyl-carrier protein (R10115, EC 2.3.1.179). Catalysed by 3-oxoacyl-[acyl-carrier-protein] synthase II: fabF.
(3) 3-Ketoglutaryl-[acp] methyl ester <=> 3-Hydroxyglutaryl-[acp] methyl ester. 3-Ketoglutaryl-[acp] methyl ester + NADPH + H+ <=> 3-Hydroxyglutaryl-[acp] methyl ester + NADP+ (R10116, EC 1.1.1.100). Catalysed by 3-oxoacyl-[acyl-carrier protein] reductase: fabG.
(4) 3-Hydroxyglutaryl-[acp] methyl ester <=> Enoylglutaryl-[acp] methyl ester. 3-Hydroxyglutaryl-[acp] methyl ester <=> Enoylglutaryl-[acp] methyl ester + H2O (R10117, EC 4.2.1.59). Catalysed by 3-hydroxyacyl-[acyl-carrier-protein] dehydratase: fabZ.
(5) Enoylglutaryl-[acp] methyl ester <=> Glutaryl-[acp] methyl ester. Reaction R10118. No gene is listed for this step.
